Lactobacillus casei strain MJA 12 (Tjmoutinho/Lactobacillus): Chloroalkane and chloroalkene degradation
Organism: Lacticaseibacillus casei
3 reactions and 3 genes.
The model file names no subsystems; reactions are grouped by the subsystem or pathway that their identifiers have in BiGG, VMH, KEGG or MetaCyc, so a group may be only a fragment of its pathway.

1. trans-3-Chloro-2-propene-1-ol:NAD+ oxidoreductase, EC 1.1.1.1
   NAD + trans-3-Chloro-2-propene-1-ol <-> NADH + H+ + 3-Chloroallyl aldehyde  (cytosol)
   Genes: 1582__SBML_DOTWSBML_DOT__peg_._1214 or 1582__SBML_DOTWSBML_DOT__peg_._1403

2. cis-3-Chloro-2-propene-1-ol:NAD+ oxidoreductase, EC 1.1.1.1
   NAD + cis-3-Chloro-2-propene-1-ol <-> NADH + H+ + cis-3-Chloroallyl aldehyde  (cytosol)
   Genes: 1582__SBML_DOTWSBML_DOT__peg_._1214 or 1582__SBML_DOTWSBML_DOT__peg_._1403

3. dichloromethane chloride-lyase (adding H2O; chloride-hydrolysing; formaldehyde-forming), EC 4.5.1.3
   H2O + Dichloromethane <-> Formaldehyde + 2 H+ + 2 Cl-  (cytosol)
   Genes: 1582__SBML_DOTWSBML_DOT__peg_._3211